A KEGG organism pathway
Organism: Aurantimicrobium sp. INA4 (Prokaryotes > Bacteria > Actinomycetota > Aurantimicrobium)
Projected from a reference pathway through KEGG orthologs, so not all of it need apply to this organism.
Only part of this genome's gene assignments is listed here.

Reactions:
  Decaprenol phosphate + UDP-N-acetyl-D-glucosamine => GlcNAc-pyrophosphoryldecaprenol. UDP-N-acetyl-D-glucosamine + Decaprenol phosphate <=> UMP + GlcNAc-pyrophosphoryldecaprenol (R12075, EC 2.7.8.35). Catalysed by UDP-GlcNAc:undecaprenyl-phosphate/decaprenyl-phosphate GlcNAc-1-phosphate transferase: AINA4_11430.

The pathway described above: Arabinogalactan biosynthesis - Mycobacterium - Aurantimicrobium sp. INA4
KEGG pathway aut00572
Class: Metabolism > Glycan biosynthesis and metabolism
